Pathway: Pentose phosphate pathway - Corynebacterium sp. ATCC 6931
KEGG pathway coa00030
Organism: Corynebacterium sp. ATCC 6931 (Prokaryotes > Bacteria > Actinomycetota > Corynebacterium)
Derived from the reference map by orthology, which does not show that the pathway is active here.
Class: Metabolism > Carbohydrate metabolism

[Pentose phosphate pathway (Pentose phosphate cycle) (module M00004, complete in this genome)]
(1) beta-D-Glucose 6-phosphate => D-Glucono-1,5-lactone 6-phosphate. beta-D-Glucose 6-phosphate + NADP+ <=> D-Glucono-1,5-lactone 6-phosphate + NADPH + H+ (R02736, EC 1.1.1.363, 1.1.1.49). Catalysed by glucose-6-phosphate 1-dehydrogenase: zwf (DR71_2198). Alternatively: beta-D-Glucose 6-phosphate + NAD+ <=> D-Glucono-1,5-lactone 6-phosphate + NADH + H+ (R10907, EC 1.1.1.363). Catalysed by glucose-6-phosphate 1-dehydrogenase: zwf.
(2) D-Glucono-1,5-lactone 6-phosphate => 6-Phospho-D-gluconate. D-Glucono-1,5-lactone 6-phosphate + H2O <=> 6-Phospho-D-gluconate (R02035, EC 3.1.1.31). Catalysed by 6-phosphogluconolactonase: pgl (DR71_2196).
(3) 6-Phospho-D-gluconate => D-Ribulose 5-phosphate. 6-Phospho-D-gluconate + NADP+ <=> D-Ribulose 5-phosphate + CO2 + NADPH + H+ (R01528, EC 1.1.1.44). Catalysed by 6-phosphogluconate dehydrogenase: gnd (DR71_99). Alternatively: 6-Phospho-D-gluconate + NAD+ <=> D-Ribulose 5-phosphate + CO2 + NADH + H+ (R10221, EC 1.1.1.343). Catalysed by 6-phosphogluconate dehydrogenase: gnd.
(4) D-Ribulose 5-phosphate <=> D-Xylulose 5-phosphate (R01529, EC 5.1.3.1). Catalysed by ribulose-phosphate 3-epimerase: rpe (DR71_2181).
(5) From the product of step 3: D-Ribulose 5-phosphate <=> D-Ribose 5-phosphate. D-Ribose 5-phosphate <=> D-Ribulose 5-phosphate (R01056, EC 5.3.1.6). Catalysed by ribose 5-phosphate isomerase B: rpiB (DR71_1701).
(6) D-Ribose 5-phosphate + D-Xylulose 5-phosphate <=> Sedoheptulose 7-phosphate + D-Glyceraldehyde 3-phosphate. Sedoheptulose 7-phosphate + D-Glyceraldehyde 3-phosphate <=> D-Ribose 5-phosphate + D-Xylulose 5-phosphate (R01641, EC 2.2.1.1). Catalysed by transketolase: tkt (DR71_5).
(7) Sedoheptulose 7-phosphate + D-Glyceraldehyde 3-phosphate <=> D-Erythrose 4-phosphate + D-Fructose 6-phosphate (R08575, EC 2.2.1.2). Catalysed by transaldolase: tal (DR71_4).
(8) D-Erythrose 4-phosphate + D-Xylulose 5-phosphate <=> D-Fructose 6-phosphate + D-Glyceraldehyde 3-phosphate. D-Fructose 6-phosphate + D-Glyceraldehyde 3-phosphate <=> D-Erythrose 4-phosphate + D-Xylulose 5-phosphate (R01067, EC 2.2.1.1). Catalysed by transketolase: tkt.
(9) D-Fructose 6-phosphate <=> alpha-D-Glucose 6-phosphate. alpha-D-Glucose 6-phosphate <=> D-Fructose 6-phosphate (R13199, EC 5.3.1.9). Catalysed by glucose-6-phosphate isomerase: pgi (DR71_1551).
(10) alpha-D-Glucose 6-phosphate <=> beta-D-Glucose 6-phosphate (R02739, EC 5.3.1.9). Catalysed by glucose-6-phosphate isomerase: pgi.

[Further reactions]
  D-Fructose 6-phosphate => D-Fructose 1,6-bisphosphate. ATP + D-Fructose 6-phosphate <=> ADP + D-Fructose 1,6-bisphosphate (R00756, EC 2.7.1.11). Catalysed by ATP-dependent phosphofructokinase / diphosphate-dependent phosphofructokinase: pfkA (DR71_1908).
  D-Fructose 1,6-bisphosphate <=> D-Glyceraldehyde 3-phosphate. D-Fructose 1,6-bisphosphate <=> Glycerone phosphate + D-Glyceraldehyde 3-phosphate (R01068, EC 4.1.2.13). Catalysed by fructose-bisphosphate aldolase, class I: fda (DR71_876).
  D-Ribose 5-phosphate <=> 5-Phospho-alpha-D-ribose 1-diphosphate. ATP + D-Ribose 5-phosphate <=> AMP + 5-Phospho-alpha-D-ribose 1-diphosphate (R01049, EC 2.7.6.1). Catalysed by ribose-phosphate pyrophosphokinase: prs (DR71_526).
  D-Fructose 6-phosphate <=> D-Fructose 1,6-bisphosphate. Diphosphate + D-Fructose 6-phosphate <=> Orthophosphate + D-Fructose 1,6-bisphosphate (R00764, EC 2.7.1.90). Catalysed by ATP-dependent phosphofructokinase / diphosphate-dependent phosphofructokinase: pfkA.
  D-Fructose 1,6-bisphosphate => D-Fructose 6-phosphate. D-Fructose 1,6-bisphosphate + H2O <=> D-Fructose 6-phosphate + Orthophosphate (R00762, EC 3.1.3.11). Catalysed by fructose-1,6-bisphosphatase II: glpX (DR71_489).
  alpha-D-Glucose 6-phosphate <=> beta-D-Fructose 6-phosphate (R02740, EC 5.3.1.9). Catalysed by glucose-6-phosphate isomerase: pgi.
  D-Ribose <=> D-Ribose 5-phosphate. ATP + D-Ribose <=> ADP + D-Ribose 5-phosphate (R01051, EC 2.7.1.15). Catalysed by ribokinase: DR71_387, DR71_644.
  alpha-D-Ribose 1-phosphate <=> D-Ribose 5-phosphate (R01057, EC 5.4.2.2). Catalysed by phosphoglucomutase: pgm (DR71_1637).
  2-Deoxy-D-ribose 5-phosphate <=> D-Glyceraldehyde 3-phosphate. 2-Deoxy-D-ribose 5-phosphate <=> D-Glyceraldehyde 3-phosphate + Acetaldehyde (R01066, EC 4.1.2.4). Catalysed by deoxyribose-phosphate aldolase: deoC (DR71_1162).
  Deoxyribose <=> 2-Deoxy-D-ribose 5-phosphate. 2-Deoxy-D-ribose 5-phosphate + ADP <=> Deoxyribose + ATP (R02750, EC 2.7.1.15). Catalysed by ribokinase: DR71_387, DR71_644.

[Modules complete in this genome]
  Pentose phosphate pathway (Pentose phosphate cycle) (M00004)
  PRPP biosynthesis, ribose-5P => PRPP (M00005)
  Pentose phosphate pathway, oxidative phase, glucose-6P => ribulose-5P (M00006)
  Pentose phosphate pathway, non-oxidative phase, fructose-6P => ribose-5P (M00007)
